Membrane Transport: Amino sugars in an organism or community that the file does not name
Subsystem of Model Exported from COBRA Toolbox (Diogo-Antunes/MastersProject), a genome-scale metabolic model of an organism or community that the file does not name. It holds 3 reactions and 5 genes.

1. N-Acetyl-D-glucosamine transport via PEP:Pyr PTS, EC 2.7.1.193
   N-Acetyl-D-glucosamine [extracellular] + Phosphoenolpyruvate [cytosol] => N-Acetyl-D-glucosamine-6-phosphate [cytosol] + Pyruvate [cytosol]
   Genes: L_RS08910 and L_RS08905 and L_RS08900 and L_RS00665 and L_RS00660
   Evidence: PMID 23974365, 32194617, 26970054, 30625152

2. N-acetyl-D-mannosamine transport via PTS, EC 2.7.1.-
   N-Acetyl-D-mannosamine [extracellular] + Phosphoenolpyruvate [cytosol] => N-Acetyl-D-mannosamine 6-phosphate [cytosol] + Pyruvate [cytosol]
   Genes: L_RS00660 and L_RS00665
   Evidence: PMID 30625152

3. D-glucosamine transport via PEP:Pyr PTS, EC 2.7.1.-
   D-Glucosamine [extracellular] + Phosphoenolpyruvate [cytosol] => D-Glucosamine-6-phosphate [cytosol] + Pyruvate [cytosol]
   Genes: L_RS08910 and L_RS08905 and L_RS08900 and L_RS00665 and L_RS00660
   Evidence: PMID 32194617, 30625152